fatty acid beta-oxidation II (peroxisome) in an organism or community that the file does not name
Subsystem of Mergem of draft translated to metanetx (mergem v1.1.0) (natJimenez/eukaryo_methods), a genome-scale metabolic model of an organism or community that the file does not name. It holds 5 reactions and 38 genes.
The model file names no subsystems; reactions are grouped by the subsystem or pathway that their identifiers have in BiGG, VMH, KEGG or MetaCyc, so a group may be only a fragment of its pathway.

1. 2,3,4-saturated fatty acyl-CoA synthetase
   coenzyme A + ATP + a 2,3,4-saturated fatty acid => a 2,3,4-saturated fatty acyl CoA + diphosphate + AMP  (cytosol)
   Genes: gp_EGV__NINE____SEVEN____FOUR____SEVEN____SEVEN______FOUR____SIX______ONE__ or gp_EGV__NINE____FOUR____EIGHT____FIVE____ZERO______FOUR____SIX______ONE__ or gp_EGW__ZERO____FOUR____NINE____NINE____SIX______FOUR____SIX______ONE__ or gp_EGW__ONE____THREE____EIGHT____ZERO____FIVE______FOUR____SIX______ONE__ or gp_EGW__ZERO____THREE____SEVEN____FOUR____NINE______FOUR____SIX______ONE__ or gp_EGW__ONE____THREE____ZERO____FIVE____EIGHT______FOUR____SIX______ONE__ or gp_EGW__ZERO____FOUR____EIGHT____TWO____EIGHT______FOUR____SIX______ONE__ or gp_EGV__NINE____SEVEN____FOUR____SEVEN____NINE______FOUR____SIX______ONE__ or gp_EGW__ZERO____ZERO____ONE____EIGHT____ZERO______FOUR____SIX______ONE__ or gp_EGW__ZERO____NINE____SEVEN____NINE____TWO______FOUR____SIX______ONE__ or gp_EGV__NINE____TWO____ZERO____SEVEN____FIVE______FOUR____SIX______ONE__ or gp_EGV__NINE____EIGHT____ONE____THREE____FIVE______FOUR____SIX______ONE__ or gp_EGW__ZERO____NINE____SEVEN____NINE____ONE______FOUR____SIX______ONE__ or gp_EGW__ZERO____SIX____SEVEN____SIX____FOUR______FOUR____SIX______ONE__

2. acyl-CoA oxidase
   a 2,3,4-saturated fatty acyl CoA + oxygen => a trans-2-enoyl-CoA + hydrogen peroxide  (cytosol)
   Genes: gp_EGV__NINE____ONE____FIVE____NINE____NINE______FOUR____SIX______ONE__ or gp_EGW__ZERO____ZERO____EIGHT____TWO____EIGHT______FOUR____SIX______ONE__ or gp_EGW__ZERO____ZERO____EIGHT____TWO____THREE______FOUR____SIX______ONE__ or gp_EGW__ONE____ONE____TWO____ZERO____TWO______FOUR____SIX______ONE__ or gp_EGW__ZERO____FOUR____SIX____SEVEN____THREE______FOUR____SIX______ONE__ or gp_EGW__ZERO____FOUR____NINE____SIX____FOUR______FOUR____SIX______ONE__

3. enoyl-CoA hydratase
   a trans-2-enoyl-CoA + H2O => a 2,3,4-saturated (3S)-3-hydroxyacyl-CoA  (cytosol)
   Genes: gp_EGW__ZERO____NINE____SEVEN____FOUR____FIVE______FOUR____SIX______ONE__ or gp_EGW__ONE____ZERO____ZERO____SEVEN____SIX______FOUR____SIX______ONE__ or gp_EGV__NINE____FIVE____EIGHT____FOUR____TWO______FOUR____SIX______ONE__ or gp_EGV__NINE____SEVEN____NINE____FOUR____NINE______FOUR____SIX______ONE__ or gp_EGW__ZERO____TWO____ZERO____NINE____TWO______FOUR____SIX______ONE__ or gp_EGV__NINE____FIVE____NINE____ZERO____ZERO______FOUR____SIX______ONE__ or gp_EGV__NINE____FIVE____EIGHT____FOUR____THREE______FOUR____SIX______ONE__ or gp_EGW__ONE____ONE____FOUR____SIX____THREE______FOUR____SIX______ONE__

4. 3-hydroxyacyl-CoA dehydrogenase
   a 2,3,4-saturated (3S)-3-hydroxyacyl-CoA + NAD+ => a 2,3,4-saturated 3-oxoacyl-CoA + NADH + H+  (cytosol)
   Genes: gp_EGV__NINE____ONE____FOUR____SIX____SEVEN______FOUR____SIX______ONE__ or gp_EGV__NINE____FIVE____EIGHT____FOUR____TWO______FOUR____SIX______ONE__ or gp_EGW__ZERO____EIGHT____SIX____FIVE____SEVEN______FOUR____SIX______ONE__ or gp_EGW__ZERO____TWO____THREE____THREE____ZERO______FOUR____SIX______ONE__ or gp_EGW__ZERO____NINE____ZERO____NINE____EIGHT______FOUR____SIX______ONE__ or gp_EGV__NINE____FIVE____NINE____ZERO____ZERO______FOUR____SIX______ONE__ or gp_EGW__ONE____THREE____ONE____ONE____FOUR______FOUR____SIX______ONE__ or gp_EGV__NINE____FIVE____EIGHT____FOUR____THREE______FOUR____SIX______ONE__ or gp_EGW__ZERO____SEVEN____THREE____FOUR____NINE______FOUR____SIX______ONE__

5. 3-ketoacyl-CoA thiolase
   a 2,3,4-saturated 3-oxoacyl-CoA + coenzyme A => a 2,3,4-saturated fatty acyl CoA + acetyl-CoA  (cytosol)
   Genes: gp_EGW__ZERO____ZERO____EIGHT____TWO____EIGHT______FOUR____SIX______ONE__ or gp_EGV__NINE____FIVE____EIGHT____FOUR____TWO______FOUR____SIX______ONE__ or gp_EGW__ZERO____ZERO____EIGHT____TWO____THREE______FOUR____SIX______ONE__ or gp_EGV__NINE____SEVEN____NINE____FIVE____ZERO______FOUR____SIX______ONE__ or gp_EGW__ONE____FOUR____ONE____EIGHT____SIX______FOUR____SIX______ONE__ or gp_EGW__ZERO____FIVE____SEVEN____THREE____TWO______FOUR____SIX______ONE__ or gp_EGW__ZERO____FIVE____SEVEN____THREE____THREE______FOUR____SIX______ONE__ or gp_EGV__NINE____FIVE____EIGHT____FOUR____THREE______FOUR____SIX______ONE__